One subsystem of Path2Models BMID000000142505, a genome-scale metabolic model of Brachyspira pilosicoli WesB: 20 reactions and 18 genes.
The model assigns no subsystems; reactions are grouped by the KEGG pathway of their KEGG reaction, so a group may be only a fragment of its pathway. Arrows are two-way because the pipeline did not curate directions.

reaction | equation | compartment | EC | gene rule | PMID
D-fructose-1,6-bisphosphate D-glyceraldehyde-3-phosphate-lyase (glycerone-phosphate-forming) | D-fructofuranose 1,6-bisphosphate(4-) <-> D-glyceraldehyde 3-phosphate + glycerone phosphate | intracellular | 4.1.2.13 | WESB_0440 or WESB_2315 or WESB_2426 | -
ATP:D-fructose-6-phosphate 1-phosphotransferase | H(+) + D-fructofuranose 1,6-bisphosphate(4-) + ADP <-> ATP + beta-D-fructofuranose 6-phosphate(2-) | intracellular | 2.7.1.11 | WESB_2220 or WESB_0287 | -
D-Fructose-1,6-bisphosphate 1-phosphohydrolase | H2O + D-fructofuranose 1,6-bisphosphate(4-) <-> beta-D-fructofuranose 6-phosphate(2-) + phosphate | intracellular | 3.1.3.11 | WESB_0287 or WESB_2220 | -
3-Phospho-D-glycerate:NAD+ 2-oxidoreductase | H(+) + NADH(2-) + 3-phospho-hydroxypyruvate <-> 3-phospho-D-glycerate + NAD(+) | intracellular | 1.1.1.95 | WESB_1583 | -
2-Phospho-D-glycerate 2,3-phosphomutase | 3-phospho-D-glycerate <-> 2-phospho-D-glycerate | intracellular | 5.4.2.1, 5.4.2.4 | WESB_2306 | -
2-phospho-D-glycerate hydro-lyase (phosphoenolpyruvate-forming) | H2O + phosphoenolpyruvate <-> 2-phospho-D-glycerate | intracellular | 4.2.1.11 | WESB_0510 | -
methanol:NAD+ oxidoreductase | H(+) + NADH(2-) + formaldehyde <-> methanol + NAD(+) | intracellular | 1.1.1.244 | WESB_1068 | -
Methanol:oxygen oxidereductase | hydrogen peroxide + formaldehyde <-> methanol + dioxygen | intracellular | 1.1.3.13 | WESB_1068 | -
methanol:ferricytochrome-c oxidoreductase | 2 H(+) + 2 ferrocytochrome c + formaldehyde <-> methanol + 2 ferricytochrome c | intracellular | 1.1.2.7 | WESB_1068 | -
O-phospho-L-serine phosphohydrolase | H2O + O-phospho-L-serine <-> L-serine + phosphate | intracellular | 3.1.3.2, 3.1.3.26, 3.1.3.3, 3.1.3.8 | WESB_1584 | -
5,10-Methylenetetrahydrofolate:glycine hydroxymethyltransferase | (6R)-5,10-methylenetetrahydrofolate + H2O + glycine <-> L-serine + (6S)-5,6,7,8-tetrahydrofolate | intracellular | 2.1.2.1 | WESB_0361 | -
5,10-methylenetetrahydromethanopterin:glycine hydroxymethyltransferase | H2O + glycine + 5,10-methylenetetrahydromethanopterin(3-) <-> L-serine + 5,6,7,8-tetrahydromethanopterin(3-) | intracellular | 2.1.2.-, 2.1.2.1 | WESB_0361 | -
carbon monoxide dehydrogenase/acetyl-CoA synthase (CODH/ACS) | H(+) + acetyl-CoA(4-) + 5,6,7,8-tetrahydromethanopterin(3-) <-> CoA + 5-methyl-5,6,7,8-tetrahydromethanopterin + carbon monoxide(1+) | intracellular | 1.2.7.4, 1.2.99.2, 2.1.1.245, 2.3.1.-, 2.3.1.169 | WESB_2039 | -
carbon-monoxide,water:ferredoxin oxidoreductase | CO(2) + reduced ferredoxin <-> oxidized ferredoxin + H2O + carbon monoxide(1+) | intracellular | 1.2.7.4 | WESB_2039 | -
pyruvate:ferredoxin 2-oxidoreductase (CoA-acetylating) | H(+) + CO(2) + reduced ferredoxin + acetyl-CoA(4-) <-> CoA + oxidized ferredoxin + pyruvate | intracellular | 1.2.7.-, 1.2.7.1 | WESB_2259 or WESB_2260 | -
ATP:pyruvate,water phosphotransferase | H2O + pyruvate + ATP <-> 2 H(+) + AMP + phosphoenolpyruvate + phosphate | intracellular | 2.7.9.2 | WESB_1836 | -
phosphate:oxaloacetate carboxy-lyase (adding phosphate;phosphoenolpyruvate-forming) | H(+) + oxaloacetate + phosphate <-> CO(2) + H2O + phosphoenolpyruvate | intracellular | 4.1.1.31 | WESB_0921 | -
L-Serine:glyoxylate aminotransferase | L-serine + glyoxylate <-> glycine + 3-hydroxypyruvate | intracellular | 2.6.1.45 | WESB_0361 | -
acetyl-CoA:phosphate acetyltransferase | CoA + acetyl phosphate(2-) <-> acetyl-CoA(4-) + phosphate | intracellular | 2.3.1.8 | WESB_1611 | -
ATP:acetate phosphotransferase | acetyl phosphate(2-) + ADP <-> acetate + ATP | intracellular | 2.7.2.1, 2.7.2.15 | WESB_1508 | -

Subsystem: Methane metabolism